One subsystem of iMK_draft06 (jdtibochab/sensitivityAnalysis), a genome-scale metabolic model of an organism or community that the file does not name: 4 reactions and 6 genes.
The model file names no subsystems; reactions are grouped by the subsystem or pathway that their identifiers have in BiGG, VMH, KEGG or MetaCyc, so a group may be only a fragment of its pathway.

1. Glutamine-fructose-6-phosphate transaminase, EC 2.6.1.16
   D-Fructose 6-phosphate + L-Glutamine -> D-Glucosamine 6-phosphate + L-Glutamate  (cytosol)
   Genes: CylT018673-RA
   Note: Reaction included by getModelFromHomology

2. N acetylglucosamine 6 phosphate synthase, EC 2.3.1.4
   Acetyl-CoA + D-Glucosamine 6-phosphate -> Coenzyme A + H+ + N-Acetyl-D-glucosamine 6-phosphate  (cytosol)
   Genes: CylT001093-RA
   Note: Reaction included by getModelFromHomology

3. Phosphoacetylglucosamine mutase, EC 5.4.2.3
   N-Acetyl-D-glucosamine 1-phosphate <-> N-Acetyl-D-glucosamine 6-phosphate  (cytosol)
   Genes: (CylT029018-RA and CylT026687-RA) or CylT026687-RA or CylT027619-RA or CylT029018-RA
   Note: Reaction included by getModelFromHomology

4. UDP-N-acetylglucosamine diphosphorylase, EC 2.7.7.23
   H+ + N-Acetyl-D-glucosamine 6-phosphate + UTP C9H11N2O15P3 -> Diphosphate + UDP-N-acetyl-D-glucosamine  (cytosol)
   Genes: CylT019448-RA
   Note: Reaction included by getModelFromHomology

Subsystem: Amino sugar metabolism